A KEGG organism pathway
Organism: Zobellella sp. An-6 (Prokaryotes > Bacteria > other Gammaproteobacteria > Aeromonadales)
Genes are placed on KEGG's reference pathway by orthology. The organism may not use every step.
Only part of this genome's gene assignments is listed here.

Reactions:
- 1-Hydroxymethylnaphthalene => 1-Naphthaldehyde. 1-Hydroxymethylnaphthalene + NAD+ <=> 1-Naphthaldehyde + NADH + H+ (R06917, EC 1.1.1.1). Catalysed by acetaldehyde dehydrogenase / alcohol dehydrogenase: adhE (ACT7DK_13545).
- (2-Naphthyl)methanol => 2-Naphthaldehyde. (2-Naphthyl)methanol + NAD+ <=> 2-Naphthaldehyde + NADH + H+ (R06927, EC 1.1.1.1). Catalysed by acetaldehyde dehydrogenase / alcohol dehydrogenase: adhE.

This pathway is Naphthalene degradation - Zobellella sp. An-6.
KEGG pathway zon00626
Class: Metabolism > Xenobiotics biodegradation and metabolism
